Organism: Rattus norvegicus
Category: Metabolite Pathway / Metabolic

## Description
A triglyceride (TG, triacylglycerol, TAG, or triacylglyceride) is an ester derived from glycerol and three fatty acids. Triglycerides are the main constituents of body fat in humans and other animals, as well as vegetable fat. They are also present in the blood to enable the bidirectional transference of adipose fat and blood glucose from the liver, and are a major component of human skin oils (Wikipedia). De novo biosynthesis of triglycerides is also known as the phosphatidic acid pathway, and it is mainly associated with the liver and adipose tissue. All membrane-localized enzymes are coloured dark green in the image. First, dihydroxyacetone phosphate (or glycerone phosphate) from glycolysis is used by the cytosolic enzyme glycerol-3-phosphate dehydrogenase [NAD(+)] to synthesize sn-glycerol 3-phosphate. Second, the mitochondrial outer membrane enzyme glycerol-3-phosphate acyltransferase esterifies an acyl-group to the sn-1 position of sn-glycerol 3-phosphate to form 1-acyl-sn-glycerol 3-phosphate (lysophosphatidic acid or LPA). The next three steps are localized to the endoplasmic reticulum membrane. The enzyme 1-acyl-sn-glycerol-3-phosphate acyltransferase converts LPA into phosphatidic acid (1,2-diacyl-sn-glycerol 3-phosphate) by esterifying an acyl-group to the sn-2 position of the glycerol backbone. Next, magnesium-dependent phosphatidate phosphatase catalyzes the conversion of phosphatidic acid into diacylglycerol. Last, the enzyme diacylglycerol O-acyltransferase synthesizes triacylglycerol from diacylglycerol and a fatty acyl-CoA.

## Proteins
Glycerol-3-phosphate dehydrogenase [NAD(+)] (Gpd1l, D3ZAP9); Glycerol-3-phosphate acyltransferase 2, mitochondrial (Gpat2, D3ZI76); 1-acylglycerol-3-phosphate O-acyltransferase 1; Lipin 2; Diacylglycerol O-acyltransferase 1 (Dgat1, Q9ERM3)

## Metabolites
Coenzyme A; DG(20:2(11Z,14Z)/20:3(5Z,8Z,11Z)/0:0); Dihydroxyacetone phosphate; Eicosadienoyl-CoA; Eicosapentaenoyl-CoA; Glycerol 3-phosphate; Hydrogen Ion; LPA(20:2(11Z,14Z)/0:0); Meadoyl-CoA; NAD; NADH; PA(20:2(11Z,14Z)/20:3(5Z,8Z,11Z)); Phosphate; TG(20:2(11Z,14Z)/20:3(5Z,8Z,11Z)/20:5(5Z,8Z,11Z,14Z,17Z)); Water

## Reactions
1. NADH + Dihydroxyacetone phosphate + Hydrogen Ion => NAD + Glycerol 3-phosphate; enzyme: Glycerol-3-phosphate dehydrogenase [NAD(+)], cytoplasmic (Gpd1l)
2. Eicosadienoyl-CoA + Glycerol 3-phosphate => Coenzyme A + LPA(20:2(11Z,14Z)/0:0); enzyme: Glycerol-3-phosphate acyltransferase 2, mitochondrial (Gpat2)
3. Transport: LPA(20:2(11Z,14Z)/0:0) [Mitochondrial Outer Membrane] => LPA(20:2(11Z,14Z)/0:0) [Endoplasmic Reticulum Membrane]
4. Meadoyl-CoA + LPA(20:2(11Z,14Z)/0:0) => Coenzyme A + PA(20:2(11Z,14Z)/20:3(5Z,8Z,11Z)); enzyme: 1-acylglycerol-3-phosphate O-acyltransferase 1
5. Water + PA(20:2(11Z,14Z)/20:3(5Z,8Z,11Z)) => DG(20:2(11Z,14Z)/20:3(5Z,8Z,11Z)/0:0) + Phosphate; enzyme: Lipin 2
6. Eicosapentaenoyl-CoA + DG(20:2(11Z,14Z)/20:3(5Z,8Z,11Z)/0:0) => Coenzyme A + TG(20:2(11Z,14Z)/20:3(5Z,8Z,11Z)/20:5(5Z,8Z,11Z,14Z,17Z)); enzyme: Diacylglycerol O-acyltransferase (Dgat1)

## Linked pathways
Glycolysis via Dihydroxyacetone phosphate

## References
PMID 15057822, PMID 22673903

Pathway: De Novo Triacylglycerol Biosynthesis TG(20:2(11Z,14Z)/20:3(5Z,8Z,11Z)/20:5(5Z,8Z,11Z,14Z,17Z)) (SMP0091764, PW092785)